Organism: Rattus norvegicus
Category: Metabolic
Propagated by homology from PW026030

Steps
1. NADH + Dihydroxyacetone phosphate + Hydrogen Ion => NAD + Glycerol 3-phosphate; catalysed by Glycerol-3-phosphate dehydrogenase [NAD(+)], cytoplasmic (Gpd1l)
2. Docosadienoyl-CoA + Glycerol 3-phosphate => Coenzyme A + LPA(22:2(13Z,16Z)/0:0); catalysed by Glycerol-3-phosphate acyltransferase 2, mitochondrial (Gpat2)
3. Transport: LPA(22:2(13Z,16Z)/0:0) [Mitochondrial Outer Membrane] => LPA(22:2(13Z,16Z)/0:0) [Endoplasmic Reticulum Membrane]
4. LPA(22:2(13Z,16Z)/0:0) + Adrenoyl-CoA => Coenzyme A + PA(22:2(13Z,16Z)/22:4(7Z,10Z,13Z,16Z)); catalysed by 1-acylglycerol-3-phosphate O-acyltransferase 1
5. Water + PA(22:2(13Z,16Z)/22:4(7Z,10Z,13Z,16Z)) => DG(22:2(13Z,16Z)/22:4(7Z,10Z,13Z,16Z)/0:0) + Phosphate; catalysed by Lipin 2
6. DG(22:2(13Z,16Z)/22:4(7Z,10Z,13Z,16Z)/0:0) + Docosahexaenoyl-CoA => TG(22:2(13Z,16Z)/22:4(7Z,10Z,13Z,16Z)/22:6(4Z,7Z,10Z,13Z,16Z,19Z)) + Coenzyme A; catalysed by Diacylglycerol O-acyltransferase (Dgat1)

Linked pathways
Glycolysis via Dihydroxyacetone phosphate

Proteins
Glycerol-3-phosphate dehydrogenase [NAD(+)] (Gpd1l, D3ZAP9); Glycerol-3-phosphate acyltransferase 2, mitochondrial (Gpat2, D3ZI76); 1-acylglycerol-3-phosphate O-acyltransferase 1; Lipin 2; Diacylglycerol O-acyltransferase 1 (Dgat1, Q9ERM3)

Metabolites
Adrenoyl-CoA; Coenzyme A; DG(22:2(13Z,16Z)/22:4(7Z,10Z,13Z,16Z)/0:0); Dihydroxyacetone phosphate; Docosadienoyl-CoA; Docosahexaenoyl-CoA; Glycerol 3-phosphate; Hydrogen Ion; LPA(22:2(13Z,16Z)/0:0); NAD; NADH; PA(22:2(13Z,16Z)/22:4(7Z,10Z,13Z,16Z)); Phosphate; TG(22:2(13Z,16Z)/22:4(7Z,10Z,13Z,16Z)/22:6(4Z,7Z,10Z,13Z,16Z,19Z)); Water

Summary
A triglyceride (TG, triacylglycerol, TAG, or triacylglyceride) is an ester derived from glycerol and three fatty acids. Triglycerides are the main constituents of body fat in humans and other animals, as well as vegetable fat. They are also present in the blood to enable the bidirectional transference of adipose fat and blood glucose from the liver, and are a major component of human skin oils (Wikipedia). De novo biosynthesis of triglycerides is also known as the phosphatidic acid pathway, and it is mainly associated with the liver and adipose tissue. All membrane-localized enzymes are coloured dark green in the image. First, dihydroxyacetone phosphate (or glycerone phosphate) from glycolysis is used by the cytosolic enzyme glycerol-3-phosphate dehydrogenase [NAD(+)] to synthesize sn-glycerol 3-phosphate. Second, the mitochondrial outer membrane enzyme glycerol-3-phosphate acyltransferase esterifies an acyl-group to the sn-1 position of sn-glycerol 3-phosphate to form 1-acyl-sn-glycerol 3-phosphate (lysophosphatidic acid or LPA). The next three steps are localized to the endoplasmic reticulum membrane. The enzyme 1-acyl-sn-glycerol-3-phosphate acyltransferase converts LPA into phosphatidic acid (1,2-diacyl-sn-glycerol 3-phosphate) by esterifying an acyl-group to the sn-2 position of the glycerol backbone. Next, magnesium-dependent phosphatidate phosphatase catalyzes the conversion of phosphatidic acid into diacylglycerol. Last, the enzyme diacylglycerol O-acyltransferase synthesizes triacylglycerol from diacylglycerol and a fatty acyl-CoA.

Pathway: De Novo Triacylglycerol Biosynthesis TG(22:2(13Z,16Z)/22:4(7Z,10Z,13Z,16Z)/22:6(4Z,7Z,10Z,13Z,16Z,19Z)) (SMP0092351, PW093372)